blankName (QuantitativeBiology/ai-hackathon-humangem): Carnitine shuttle (cytosolic)
Organism: Homo sapiens
57 reactions and 3 genes.

- CoA + O-acetylcarnitine ⇌ acetyl-CoA + L-carnitine in the cytosol. Acetyl-CoA:carnitine O-acetyltransferase (EC 2.3.1.21), encoded by CPT1A or CPT1C or CPT1B. PMID 14598172, 2351134, 6361812, 8132483.
- butyryl-CoA + L-carnitine ⇌ CoA + O-butanoylcarnitine in the cytosol. MAR00159 (EC 2.3.1.21), encoded by CPT1A or CPT1C or CPT1B. PMID 12133002, 4475632, 5810070.
- CoA + O-propanoylcarnitine ⇌ L-carnitine + propanoyl-CoA in the cytosol. MAR02594 (EC 2.3.1.21), encoded by CPT1A or CPT1C or CPT1B. PMID 12133002, 4475632, 5810070.
- CoA + malonyl-carnitine ⇌ L-carnitine + malonyl-CoA in the cytosol. palmitoyl-CoA:L-carnitine O-palmitoyltransferase (EC 2.3.1.21), encoded by CPT1A or CPT1C or CPT1B. PMID 1735445, 1988962, 2355017, 6361812, 7892212.
- CoA + dodecanoylcarnitine ⇌ lauroyl-CoA + L-carnitine in the cytosol. MAR02602 (EC 2.3.1.21), encoded by CPT1A or CPT1C or CPT1B. PMID 12828998, 9498103, 3955080.
- CoA + tridecanoylcarnitine ⇌ L-carnitine + tridecanoyl-CoA in the cytosol. MAR02605 (EC 2.3.1.21), encoded by CPT1A or CPT1C or CPT1B.
- CoA + tetradecanoylcarnitine ⇌ L-carnitine + myristoyl-CoA in the cytosol. MAR02608 (EC 2.3.1.21), encoded by CPT1A or CPT1C or CPT1B.
- (9E)-tetradecenoyl-CoA + L-carnitine ⇌ CoA + tetradecenoylcarnitine(5) in the cytosol. MAR02611 (EC 2.3.1.21), encoded by CPT1A or CPT1C or CPT1B.
- (7Z)-tetradecenoyl-CoA + L-carnitine ⇌ CoA + tetradecenoylcarnitine(7) in the cytosol. MAR02614 (EC 2.3.1.21), encoded by CPT1A or CPT1C or CPT1B.
- 5-tetradecenoyl-CoA + L-carnitine ⇌ CoA + tetradecenoylcarnitine(9) in the cytosol. MAR02620 (EC 2.3.1.21), encoded by CPT1A or CPT1C or CPT1B.
- CoA + pentadecanoylcarnitine ⇌ L-carnitine + pentadecanoyl-CoA in the cytosol. MAR02623 (EC 2.3.1.21), encoded by CPT1A or CPT1C or CPT1B.
- CoA + L-palmitoylcarnitine ⇌ L-carnitine + palmitoyl-CoA in the cytosol. palmitoyl-CoA:L-carnitine O-palmitoyltransferase (EC 2.3.1.21), encoded by CPT1A or CPT1C or CPT1B. PMID 1735445, 1988962, 2355017, 6361812, 7892212, 14517221, 9691089, 11790793, 14711372, 11356169, 9344464.
- 7-hexadecenoyl-CoA + L-carnitine ⇌ CoA + hexadecenoylcarnitine(9) in the cytosol. MAR02633 (EC 2.3.1.21), encoded by CPT1A or CPT1C or CPT1B.
- CoA + palmitoleoyl-carnitine ⇌ L-carnitine + palmitoleoyl-CoA in the cytosol. palmitoyl-CoA:L-carnitine O-palmitoyltransferase (EC 2.3.1.21), encoded by CPT1A or CPT1C or CPT1B. PMID 1735445, 1988962, 2355017, 6361812, 7892212.
- CoA + heptadecanoylcarnitine ⇌ heptadecanoyl-CoA + L-carnitine in the cytosol. MAR02642 (EC 2.3.1.21), encoded by CPT1A or CPT1C or CPT1B.
- (10Z)-heptadecenoyl-CoA + L-carnitine ⇌ CoA + heptadecenoylcarnitine(7) in the cytosol. MAR02648 (EC 2.3.1.21), encoded by CPT1A or CPT1C or CPT1B.
- 9-heptadecenoyl-CoA + L-carnitine ⇌ CoA + heptadecenoylcarnitine(8) in the cytosol. MAR02651 (EC 2.3.1.21), encoded by CPT1A or CPT1C or CPT1B.
- CoA + stearoylcarnitine ⇌ L-carnitine + stearoyl-CoA in the cytosol. MAR02654 (EC 2.3.1.21), encoded by CPT1A or CPT1C or CPT1B.
- (13Z)-octadecenoyl-CoA + L-carnitine ⇌ CoA + octadecenoylcarnitine(5) in the cytosol. MAR02657 (EC 2.3.1.21), encoded by CPT1A or CPT1C or CPT1B.
- CoA + octadecenoylcarnitine(7) ⇌ cis-vaccenoyl-CoA + L-carnitine in the cytosol. MAR02660 (EC 2.3.1.21), encoded by CPT1A or CPT1C or CPT1B.
- CoA + L-oleoylcarnitine ⇌ L-carnitine + oleoyl-CoA in the cytosol. MAR02663 (EC 2.3.1.21), encoded by CPT1A or CPT1C or CPT1B. PMID 1735445, 1988962, 2355017, 6361812, 7892212.
- (9E)-octadecenoyl-CoA + L-carnitine ⇌ (9E)-octadecenoylcarnitine + CoA in the cytosol. MAR02666 (EC 2.3.1.21), encoded by CPT1A or CPT1C or CPT1B.
- (7Z)-octadecenoyl-CoA + L-carnitine ⇌ CoA + octadecenoylcarnitine(11) in the cytosol. MAR02669 (EC 2.3.1.21), encoded by CPT1A or CPT1C or CPT1B.
- (6Z,9Z)-octadecadienoyl-CoA + L-carnitine ⇌ (6Z,9Z)-octadecadienoylcarnitine + CoA in the cytosol. MAR02672 (EC 2.3.1.21), encoded by CPT1A or CPT1C or CPT1B.
- CoA + nonadecanoylcarnitine ⇌ L-carnitine + nonadecanoyl-CoA in the cytosol. MAR02675 (EC 2.3.1.21), encoded by CPT1A or CPT1C or CPT1B.
- CoA + eicosanoylcarnitine ⇌ eicosanoyl-CoA + L-carnitine in the cytosol. MAR02678 (EC 2.3.1.21), encoded by CPT1A or CPT1C or CPT1B.
- (13Z)-eicosenoyl-CoA + L-carnitine ⇌ CoA + eicosenoylcarnitine(7) in the cytosol. MAR02681 (EC 2.3.1.21), encoded by CPT1A or CPT1C or CPT1B.
- (11Z)-eicosenoyl-CoA + L-carnitine ⇌ CoA + eicosenoylcarnitine(9) in the cytosol. MAR02684 (EC 2.3.1.21), encoded by CPT1A or CPT1C or CPT1B.
- 9-eicosenoyl-CoA + L-carnitine ⇌ CoA + eicosenoylcarnitine(11) in the cytosol. MAR02687 (EC 2.3.1.21), encoded by CPT1A or CPT1C or CPT1B.
- (8Z,11Z)-eicosadienoyl-CoA + L-carnitine ⇌ (8Z,11Z)-eicosadienoylcarnitine + CoA in the cytosol. MAR02690 (EC 2.3.1.21), encoded by CPT1A or CPT1C or CPT1B.
- (5Z,8Z,11Z)-eicosatrienoyl-CoA + L-carnitine ⇌ (5Z,8Z,11Z)-eicosatrienoylcarnitine + CoA in the cytosol. MAR02693 (EC 2.3.1.21), encoded by CPT1A or CPT1C or CPT1B.
- CoA + heneicosanoylcarnitine ⇌ heneicosanoyl-CoA + L-carnitine in the cytosol. MAR02699 (EC 2.3.1.21), encoded by CPT1A or CPT1C or CPT1B.
- CoA + docosanoylcarnitine ⇌ docosanoyl-CoA + L-carnitine in the cytosol. MAR02702 (EC 2.3.1.21), encoded by CPT1A or CPT1C or CPT1B.
- (13Z)-docosenoyl-CoA + L-carnitine ⇌ CoA + docosenoylcarnitine in the cytosol. MAR02705 (EC 2.3.1.21), encoded by CPT1A or CPT1C or CPT1B.
- (11Z)-docosenoyl-CoA + L-carnitine ⇌ CoA + docosenoylcarnitine(11) in the cytosol. MAR02708 (EC 2.3.1.21), encoded by CPT1A or CPT1C or CPT1B.
- CoA + octadecatrienoylcarnitine ⇌ L-carnitine + linolenoyl-CoA in the cytosol. MAR02711 (EC 2.3.1.21), encoded by CPT1A or CPT1C or CPT1B.
- (6Z,9Z,12Z,15Z)-octadecatetraenoyl-CoA + L-carnitine ⇌ (6Z,9Z,12Z,15Z)-octadecatetraenoylcarnitine + CoA in the cytosol. MAR02714 (EC 2.3.1.21), encoded by CPT1A or CPT1C or CPT1B.
- (8Z,11Z,14Z,17Z)-eicosatetraenoyl-CoA + L-carnitine ⇌ (8Z,11Z,14Z,17Z)-eicosatetraenoylcarnitine + CoA in the cytosol. MAR02717 (EC 2.3.1.21), encoded by CPT1A or CPT1C or CPT1B.
- (5Z,8Z,11Z,14Z,17Z)-eicosapentaenoyl-CoA + L-carnitine ⇌ (5Z,8Z,11Z,14Z,17Z)-eicosapentaenoylcarnitine + CoA in the cytosol. MAR02720 (EC 2.3.1.21), encoded by CPT1A or CPT1C or CPT1B.
- (7Z,10Z,13Z,16Z,19Z)-docosapentaenoyl-CoA + L-carnitine ⇌ (7Z,10Z,13Z,16Z,19Z)-docosapentaenoylcarnitine + CoA in the cytosol. MAR02726 (EC 2.3.1.21), encoded by CPT1A or CPT1C or CPT1B.
- (4Z,7Z,10Z,13Z,16Z,19Z)-docosahexaenoyl-CoA + L-carnitine ⇌ CoA + docosahexaenoylcarnitine in the cytosol. MAR02730 (EC 2.3.1.21), encoded by CPT1A or CPT1C or CPT1B.
- (11Z,14Z,17Z)-eicosatrienoyl-CoA + L-carnitine ⇌ (11Z,14Z,17Z)-eicosatrienoylcarnitine + CoA in the cytosol. MAR02733 (EC 2.3.1.21), encoded by CPT1A or CPT1C or CPT1B.
- 13,16,19-docosatrienoyl-CoA + L-carnitine ⇌ 13,16,19-docosatrienoylcarnitine + CoA in the cytosol. MAR02736 (EC 2.3.1.21), encoded by CPT1A or CPT1C or CPT1B.
- 10,13,16,19-docosatetraenoyl-CoA + L-carnitine ⇌ 10,13,16,19-docosatetraenoylcarnitine + CoA in the cytosol. MAR02739 (EC 2.3.1.21), encoded by CPT1A or CPT1C or CPT1B.
- CoA + linoleic-carnitine ⇌ L-carnitine + linoleoyl-CoA in the cytosol. palmitoyl-CoA:L-carnitine O-palmitoyltransferase (EC 2.3.1.21), encoded by CPT1A or CPT1C or CPT1B. PMID 1735445, 1988962, 2355017, 6361812, 7892212.
- CoA + gamma-linolenoylcarnitine ⇌ gamma-linolenoyl-CoA + L-carnitine in the cytosol. MAR02746 (EC 2.3.1.21), encoded by CPT1A or CPT1C or CPT1B.
- CoA + eicosatrienoylcarnitine ⇌ dihomo-gamma-linolenoyl-CoA + L-carnitine in the cytosol. MAR02752 (EC 2.3.1.21), encoded by CPT1A or CPT1C or CPT1B.
- arachidonyl-carnitine + CoA ⇌ arachidonyl-CoA + L-carnitine in the cytosol. palmitoyl-CoA:L-carnitine O-palmitoyltransferase (EC 2.3.1.21), encoded by CPT1A or CPT1C or CPT1B. PMID 1735445, 1988962, 2355017, 6361812, 7892212.
- (7Z,10Z,13Z,16Z)-docosatetraenoyl-CoA + L-carnitine ⇌ CoA + ocosatetraenoylcarnitine in the cytosol. MAR02759 (EC 2.3.1.21), encoded by CPT1A or CPT1C or CPT1B.
- (4Z,7Z,10Z,13Z,16Z)-docosapentaenoyl-CoA + L-carnitine ⇌ (4Z,7Z,10Z,13Z,16Z)-docosapentaenoylcarnitine + CoA in the cytosol. MAR02762 (EC 2.3.1.21), encoded by CPT1A or CPT1C or CPT1B.
- (11Z,14Z)-eicosadienoyl-CoA + L-carnitine ⇌ CoA + eicosadienoylcarnitine in the cytosol. MAR02768 (EC 2.3.1.21), encoded by CPT1A or CPT1C or CPT1B.
- (13Z,16Z)-docosadienoyl-CoA + L-carnitine ⇌ (13Z,16Z)-docosadienoylcarnitine + CoA + H+ in the cytosol. MAR02771 (EC 2.3.1.21), encoded by CPT1A or CPT1C or CPT1B.
- 10,13,16-docosatrienoyl-CoA + L-carnitine ⇌ 10,13,16-docosatrienoylcarnitine + CoA in the cytosol. MAR02774 (EC 2.3.1.21), encoded by CPT1A or CPT1C or CPT1B.
- 12,15,18,21-tetracosatetraenoyl-CoA + L-carnitine ⇌ 12,15,18,21-tetracosatetraenoylcarnitine + CoA in the cytosol. MAR02877 (EC 2.3.1.21), encoded by CPT1A or CPT1C or CPT1B.
- CoA + L-octanoylcarnitine ⇌ L-carnitine + octanoyl-CoA in the cytosol. Octanoyl-CoA:L-carnitine O-octanoyltransferase (EC 2.3.1.21), encoded by CPT1A or CPT1C or CPT1B. PMID 1735445, 1988962, 2355017, 6361812, 7892212.
- 4(R),8-dimethyl-nonanoyl-CoA + L-carnitine ⇌ 4,8-dimethylnonanoylcarnitine + CoA in the cytosol. MAR03521, no gene assigned.
- 2(S),6-dimethyl-heptanoyl-CoA + L-carnitine ⇌ 2,6-dimethylheptanoyl-carnitine + CoA in the cytosol. MAR08419, no gene assigned.

Genes: CPT1A, CPT1C, CPT1B